adenine and adenosine salvage II in an organism or community that the file does not name
Subsystem of ViNE_precursor (diCenzo-GC/ViNE_Reconstruction), a genome-scale metabolic model of an organism or community that the file does not name. It holds 14 reactions and 28 genes.

1. adenosine nucleosidase (Leave_ADENOSINE-NUCLEOSIDASE-RXN_C)
   Leave_WATER + Leave_ADENOSINE → Leave_RIBOSE + Leave_ADENINE  (C)
   Genes: Leave_MtrunA17Chr4g0066541

2. adenine phosphoribosyltransferase (Leave_ADENPRIBOSYLTRAN-RXN_C)
   Leave_ADENINE + Leave_PRPP → Leave_AMP + Leave_PPI  (C)
   Genes: Leave_MtrunA17Chr3g0134721 or Leave_MtrunA17Chr3g0137551 or Leave_MtrunA17Chr5g0399031

3. adenosine nucleosidase (Root_ADENOSINE-NUCLEOSIDASE-RXN_C)
   Root_WATER + Root_ADENOSINE → Root_RIBOSE + Root_ADENINE  (C)
   Genes: Root_MtrunA17Chr4g0066541

4. adenine phosphoribosyltransferase (Root_ADENPRIBOSYLTRAN-RXN_C)
   Root_ADENINE + Root_PRPP → Root_PPI + Root_AMP  (C)
   Genes: Root_MtrunA17Chr3g0134721 or Root_MtrunA17Chr3g0137551 or Root_MtrunA17Chr5g0399031

5. adenosine nucleosidase (NoduleI_ADENOSINE-NUCLEOSIDASE-RXN_C)
   NoduleI_WATER + NoduleI_ADENOSINE → NoduleI_RIBOSE + NoduleI_ADENINE  (C)
   Genes: NoduleI_MtrunA17Chr4g0066541

6. adenine phosphoribosyltransferase (NoduleI_ADENPRIBOSYLTRAN-RXN_C)
   NoduleI_ADENINE + NoduleI_PRPP → NoduleI_AMP + NoduleI_PPI  (C)
   Genes: NoduleI_MtrunA17Chr3g0134721 or NoduleI_MtrunA17Chr3g0137551 or NoduleI_MtrunA17Chr5g0399031

7. adenosine nucleosidase (NoduleIId_ADENOSINE-NUCLEOSIDASE-RXN_C)
   NoduleIId_WATER + NoduleIId_ADENOSINE → NoduleIId_RIBOSE + NoduleIId_ADENINE  (C)
   Genes: NoduleIId_MtrunA17Chr4g0066541

8. adenine phosphoribosyltransferase (NoduleIId_ADENPRIBOSYLTRAN-RXN_C)
   NoduleIId_ADENINE + NoduleIId_PRPP → NoduleIId_AMP + NoduleIId_PPI  (C)
   Genes: NoduleIId_MtrunA17Chr3g0134721 or NoduleIId_MtrunA17Chr3g0137551 or NoduleIId_MtrunA17Chr5g0399031

9. adenosine nucleosidase (NoduleIIp_ADENOSINE-NUCLEOSIDASE-RXN_C)
   NoduleIIp_WATER + NoduleIIp_ADENOSINE → NoduleIIp_RIBOSE + NoduleIIp_ADENINE  (C)
   Genes: NoduleIIp_MtrunA17Chr4g0066541

10. adenine phosphoribosyltransferase (NoduleIIp_ADENPRIBOSYLTRAN-RXN_C)
   NoduleIIp_ADENINE + NoduleIIp_PRPP → NoduleIIp_AMP + NoduleIIp_PPI  (C)
   Genes: NoduleIIp_MtrunA17Chr3g0134721 or NoduleIIp_MtrunA17Chr3g0137551 or NoduleIIp_MtrunA17Chr5g0399031

11. adenosine nucleosidase (NoduleIZ_ADENOSINE-NUCLEOSIDASE-RXN_C)
   NoduleIZ_WATER + NoduleIZ_ADENOSINE → NoduleIZ_RIBOSE + NoduleIZ_ADENINE  (C)
   Genes: NoduleIZ_MtrunA17Chr4g0066541

12. adenine phosphoribosyltransferase (NoduleIZ_ADENPRIBOSYLTRAN-RXN_C)
   NoduleIZ_ADENINE + NoduleIZ_PRPP → NoduleIZ_AMP + NoduleIZ_PPI  (C)
   Genes: NoduleIZ_MtrunA17Chr3g0134721 or NoduleIZ_MtrunA17Chr3g0137551 or NoduleIZ_MtrunA17Chr5g0399031

13. adenosine nucleosidase (NoduleIII_ADENOSINE-NUCLEOSIDASE-RXN_C)
   NoduleIII_WATER + NoduleIII_ADENOSINE → NoduleIII_RIBOSE + NoduleIII_ADENINE  (C)
   Genes: NoduleIII_MtrunA17Chr4g0066541

14. adenine phosphoribosyltransferase (NoduleIII_ADENPRIBOSYLTRAN-RXN_C)
   NoduleIII_ADENINE + NoduleIII_PRPP → NoduleIII_AMP + NoduleIII_PPI  (C)
   Genes: NoduleIII_MtrunA17Chr3g0134721 or NoduleIII_MtrunA17Chr3g0137551 or NoduleIII_MtrunA17Chr5g0399031